Pathway: Degradation of aromatic compounds - Methylocapsa polymorpha
KEGG pathway mpol01220
Organism: Methylocapsa polymorpha (Prokaryotes > Bacteria > Alphaproteobacteria > Methylocapsa)
Genes are placed on KEGG's reference pathway by orthology. The organism may not use every step.
Class: Pathway map

Microorganisms are known to be capable of degrading diverse chemical substances including man-made chemicals in the environment that are mostly aromatic compounds. This diagram illustrates combination patterns of reaction modules for biodegradation of aromatic compounds, consisting of three main types of ring dihydroxylation modules, followed by meta- or ortho-cleavage modules, together with an optional preprocessing module for converting methyl group to carboxyl group on the aromatic ring.

Reactions:
* 2-Oxo-2,3-dihydrofuran-5-acetate => 3-Oxoadipate. 2-Oxo-2,3-dihydrofuran-5-acetate + H2O <=> 3-Oxoadipate (R02991, EC 3.1.1.24). Catalysed by 3-oxoadipate enol-lactonase: pcaD (RZS28_14605).
* Toluene => Benzyl alcohol. Benzyl alcohol + 2 Oxidized ferredoxin + H2O <=> Toluene + Oxygen + 2 Reduced ferredoxin + 2 H+ (R02550, EC 1.14.15.26, 1.14.13.-). Catalysed by toluene monooxygenase system ferredoxin subunit: RZS28_02420.
* 2-Carboxy-2,5-dihydro-5-oxofuran-2-acetate => 2-Oxo-2,3-dihydrofuran-5-acetate. 2-Carboxy-2,5-dihydro-5-oxofuran-2-acetate <=> 2-Oxo-2,3-dihydrofuran-5-acetate + CO2 (R03470, EC 4.1.1.44). Catalysed by 4-carboxymuconolactone decarboxylase: RZS28_06985.
* Toluene => 3-Cresol. Toluene + Oxygen + NADPH + H+ <=> 3-Cresol + NADP+ + H2O (R03562, EC 1.14.13.-). Catalysed by toluene monooxygenase system ferredoxin subunit: RZS28_02420.
* Toluene => 4-Cresol. Toluene + NADH + H+ + Oxygen <=> 4-Cresol + NAD+ + H2O (R05666, EC 1.14.13.236). Catalysed by toluene monooxygenase system ferredoxin subunit: RZS28_02420.
* 1-Hydroxymethylnaphthalene => 1-Naphthaldehyde. 1-Hydroxymethylnaphthalene + NAD+ <=> 1-Naphthaldehyde + NADH + H+ (R06917, EC 1.1.1.1). Catalysed by S-(hydroxymethyl)glutathione dehydrogenase / alcohol dehydrogenase: RZS28_14720; alcohol dehydrogenase, propanol-preferring: RZS28_17050.
* (2-Naphthyl)methanol => 2-Naphthaldehyde. (2-Naphthyl)methanol + NAD+ <=> 2-Naphthaldehyde + NADH + H+ (R06927, EC 1.1.1.1). Catalysed by S-(hydroxymethyl)glutathione dehydrogenase / alcohol dehydrogenase: RZS28_14720; alcohol dehydrogenase, propanol-preferring: RZS28_17050.

Modules complete in this genome:
* Methane oxidation, methanotroph, methane => formaldehyde (M00174)
